blankName (saracardoso/Metabolic_Models): Xenobiotics metabolism
Organism: Homo sapiens
122 reactions and 98 genes.

- benzo[a]pyrene + H+ + NADPH + O2 => benzo[a]pyrene-9,10-oxide + H2O + NADP+ in the cytosol. MAR06992 (EC 1.14.14.1), encoded by CYP3A43 or CYP3A5 or CYP2C18 or CYP1B1 or CYP2C9 or CYP2C8 or CYP1A1 or CYP3A4 or CYP3A7 or CYP2C19 or CYP3A7-CYP3A51P.
- benzo[a]pyrene-9,10-oxide => 9-hydroxybenzo[a]pyrene in the cytosol. MAR06997, no gene assigned.
- 9-hydroxybenzo[a]pyrene + H+ + NADPH + O2 => 9-hydroxybenzo[a]pyrene-4,5-oxide + H2O + NADP+ in the cytosol. MAR07000 (EC 1.14.14.1), encoded by CYP3A43 or CYP3A5 or CYP2C18 or CYP1B1 or CYP2C9 or CYP2C8 or CYP1A1 or CYP3A4 or CYP3A7 or CYP2C19 or CYP3A7-CYP3A51P.
- benzo[a]pyrene + H+ + NADPH + O2 => benzo[a]pyrene-7,8-oxide + H2O + NADP+ in the cytosol. MAR06993 (EC 1.14.14.1), encoded by CYP3A43 or CYP3A5 or CYP2C18 or CYP1B1 or CYP2C9 or CYP2C8 or CYP1A1 or CYP3A4 or CYP3A7 or CYP2C19 or CYP3A7-CYP3A51P.
- benzo[a]pyrene-7,8-oxide + H2O <=> benzo[a]pyrene-7,8-diol in the cytosol. MAR06996 (EC 3.3.2.9), encoded by EPHX1.
- benzo[a]pyrene-7,8-diol + GSH + H+ => 7,8-dihydro-7-hydroxy-8-S-glutathionyl-benzo[a]pyrene + H2O in the cytosol. MAR06998 (EC 2.5.1.18), encoded by MGST1 or GSTO2 or GSTP1 or MGST2 or GSTT2 or GSTM1 or GSTM5 or GSTM3 or MGST3 or GSTO1 or GSTM4 or GSTA4 or GSTA3 or GSTA5 or GSTK1 or GSTM2 or GSTA1 or GSTA2.
- benzo[a]pyrene-7,8-diol + H+ + NADPH + O2 => benzo[a]pyrene-7,8-dihydrodiol-9,10-oxide + H2O + NADP+ in the cytosol. MAR06999 (EC 1.14.14.1), encoded by CYP3A43 or CYP3A5 or CYP2C18 or CYP1B1 or CYP2C9 or CYP2C8 or CYP1A1 or CYP3A4 or CYP3A7 or CYP2C19 or CYP3A7-CYP3A51P.
- benzo[a]pyrene + H+ + NADPH + O2 => benzo[a]pyrene-4,5-oxide + H2O + NADP+ in the cytosol. MAR06994 (EC 1.14.14.1), encoded by CYP3A43 or CYP3A5 or CYP2C18 or CYP1B1 or CYP2C9 or CYP2C8 or CYP1A1 or CYP3A4 or CYP3A7 or CYP2C19 or CYP3A7-CYP3A51P.
- 4,5-dihydro-4-hydroxy-5-S-glutathionyl-benzo[a]pyrene <=> benzo[a]pyrene-4,5-oxide + GSH + H+ in the cytosol. MAR06995 (EC 2.5.1.18), encoded by MGST1 or GSTO2 or GSTP1 or MGST2 or GSTT2 or GSTM1 or GSTM5 or GSTM3 or MGST3 or GSTO1 or GSTM4 or GSTA4 or GSTA3 or GSTA5 or GSTK1 or GSTM2 or GSTA1 or GSTA2.
- (1R,2S)-naphthalene 1,2-oxide + GSH => (1R)-hydroxy-(2R)-glutathionyl-1,2-dihydronaphthalene + H+ in the cytosol. MAR07003 (EC 2.5.1.18), encoded by MGST1 or GSTO2 or GSTP1 or MGST2 or GSTT2 or GSTM1 or GSTM5 or GSTM3 or MGST3 or GSTO1 or GSTM4 or GSTA4 or GSTA3 or GSTA5 or GSTK1 or GSTM2 or GSTA1 or GSTA2.
- (1S,2R)-naphthalene 1,2-oxide + GSH => (1S)-hydroxy-(2S)-glutathionyl-1,2-dihydronaphthalene + H+ in the cytosol. MAR07013 (EC 2.5.1.18), encoded by MGST1 or GSTO2 or GSTP1 or MGST2 or GSTT2 or GSTM1 or GSTM5 or GSTM3 or MGST3 or GSTO1 or GSTM4 or GSTA4 or GSTA3 or GSTA5 or GSTK1 or GSTM2 or GSTA1 or GSTA2.
- aflatoxin B1-exo-8,9-epoxide + GSH + H+ => aflatoxin B1-exo-8,9-epoxide-GSH in the cytosol. MAR07022 (EC 2.5.1.18), encoded by MGST1 or GSTO2 or GSTP1 or MGST2 or GSTT2 or GSTM1 or GSTM5 or GSTM3 or MGST3 or GSTO1 or GSTM4 or GSTA4 or GSTA3 or GSTA5 or GSTK1 or GSTM2 or GSTA1 or GSTA2.
- GSH + trichloroethene => hydrochloride + S-(1,2-dichlorovinyl)glutathione in the cytosol. MAR07029 (EC 2.5.1.18), encoded by MGST1 or GSTO2 or GSTP1 or MGST2 or GSTT2 or GSTM1 or GSTM5 or GSTM3 or MGST3 or GSTO1 or GSTM4 or GSTA4 or GSTA3 or GSTA5 or GSTK1 or GSTM2 or GSTA1 or GSTA2.
- bromobenzene-3,4-oxide + GSH + H+ => 3,4-dihydro-3-hydroxy-4-S-glutathionyl bromobenzene in the cytosol. MAR07041 (EC 2.5.1.18), encoded by MGST1 or GSTO2 or GSTP1 or MGST2 or GSTT2 or GSTM1 or GSTM5 or GSTM3 or MGST3 or GSTO1 or GSTM4 or GSTA4 or GSTA3 or GSTA5 or GSTK1 or GSTM2 or GSTA1 or GSTA2.
- bromobenzene-2,3-oxide + GSH + H+ => 2,3-dihydro-2-S-glutathionyl-3-hydroxy bromobenzene in the cytosol. MAR07050 (EC 2.5.1.18), encoded by MGST1 or GSTO2 or GSTP1 or MGST2 or GSTT2 or GSTM1 or GSTM5 or GSTM3 or MGST3 or GSTO1 or GSTM4 or GSTA4 or GSTA3 or GSTA5 or GSTK1 or GSTM2 or GSTA1 or GSTA2.
- 1-nitronaphthalene-5,6-oxide + GSH + H+ => 1-nitro-5-hydroxy-6-glutathionyl-5,6-dihydronaphthalene in the cytosol. MAR07079 (EC 2.5.1.18), encoded by MGST1 or GSTO2 or GSTP1 or MGST2 or GSTT2 or GSTM1 or GSTM5 or GSTM3 or MGST3 or GSTO1 or GSTM4 or GSTA4 or GSTA3 or GSTA5 or GSTK1 or GSTM2 or GSTA1 or GSTA2.
- 1-nitronaphthalene-5,6-oxide + GSH + H+ => 1-nitro-5-glutathionyl-6-hydroxy-5,6-dihydronaphthalene in the cytosol. MAR07080 (EC 2.5.1.18), encoded by MGST1 or GSTO2 or GSTP1 or MGST2 or GSTT2 or GSTM1 or GSTM5 or GSTM3 or MGST3 or GSTO1 or GSTM4 or GSTA4 or GSTA3 or GSTA5 or GSTK1 or GSTM2 or GSTA1 or GSTA2.
- 1-nitronaphthalene-7,8-oxide + GSH + H+ => 1-nitro-7-hydroxy-8-glutathionyl-7,8-dihydronaphthalene in the cytosol. MAR07083 (EC 2.5.1.18), encoded by MGST1 or GSTO2 or GSTP1 or MGST2 or GSTT2 or GSTM1 or GSTM5 or GSTM3 or MGST3 or GSTO1 or GSTM4 or GSTA4 or GSTA3 or GSTA5 or GSTK1 or GSTM2 or GSTA1 or GSTA2.
- 1-nitronaphthalene-7,8-oxide + GSH + H+ => 1-nitro-7-glutathionyl-8-hydroxy-7,8-dihydronaphthalene in the cytosol. MAR07084 (EC 2.5.1.18), encoded by MGST1 or GSTO2 or GSTP1 or MGST2 or GSTT2 or GSTM1 or GSTM5 or GSTM3 or MGST3 or GSTO1 or GSTM4 or GSTA4 or GSTA3 or GSTA5 or GSTK1 or GSTM2 or GSTA1 or GSTA2.
- 2,2-dichloroacetaldehyde + GSH + H+ => S-(2,2-dichloro-1-hydroxy)ethyl glutathione in the cytosol. MAR07089 (EC 2.5.1.18), encoded by MGST1 or GSTO2 or GSTP1 or MGST2 or GSTT2 or GSTM1 or GSTM5 or GSTM3 or MGST3 or GSTO1 or GSTM4 or GSTA4 or GSTA3 or GSTA5 or GSTK1 or GSTM2 or GSTA1 or GSTA2.
- 2-bromoacetaldehyde + GSH => 2 H+ + hydrobromic acid + S-(formylmethyl)glutathione in the cytosol. MAR07100 (EC 2.5.1.18), encoded by MGST1 or GSTO2 or GSTP1 or MGST2 or GSTT2 or GSTM1 or GSTM5 or GSTM3 or MGST3 or GSTO1 or GSTM4 or GSTA4 or GSTA3 or GSTA5 or GSTK1 or GSTM2 or GSTA1 or GSTA2. Closed in the default model.
- 3 H+ + S-(formylmethyl)glutathione => S-(2-hydroxyethyl)glutathione in the cytosol. MAR07106, no gene assigned. Closed in the default model.
- 1,2-dibromoethane + GSH => glutathione episulfonium ion + 2 H+ + 2 hydrobromic acid in the cytosol. MAR07103, encoded by MGST1 or GSTO2 or GSTP1 or MGST2 or GSTT2 or GSTT2B or GSTM1 or GSTM5 or GSTM3 or MGST3 or GSTO1 or GSTM4 or GSTA4 or GSTA3 or GSTA5 or GSTK1 or GSTM2 or GSTA1 or GSTA2.
- glutathione episulfonium ion + H2O => S-(2-hydroxyethyl)glutathione in the cytosol. MAR07104, no gene assigned.
- H+ + NADPH + naphthalene + O2 => (1R,2S)-naphthalene 1,2-oxide + H2O + NADP+ in the cytosol. MAR07001 (EC 1.14.14.1), encoded by CYP3A43 or CYP3A5 or CYP2C18 or CYP1B1 or CYP2C9 or CYP2C8 or CYP1A1 or CYP3A4 or CYP3A7 or CYP2C19 or CYP3A7-CYP3A51P. Closed in the default model.
- (1R,2S)-naphthalene 1,2-oxide + H2O => 1,2-dihydronaphthalene-1,2-diol in the cytosol. MAR07004 (EC 3.3.2.9), encoded by EPHX1.
- 1,2-dihydronaphthalene-1,2-diol + NADP+ => H+ + NADPH + naphthalene-1,2-diol in the cytosol. MAR07005 (EC 1.3.1.20), encoded by DHDH or AKR1C2 or AKR1C1 or AKR1C3 or AKR1C4.
- naphthalene-1,2-diol => 1,2-naphthoquinone + 2 H+ in the cytosol. MAR07006, no gene assigned.
- 1,2-dihydronaphthalene-1,2-diol + H+ + NADPH + O2 => 1,2-dihydroxy-3,4-epoxy-1,2,3,4-tetrahydronaphthalene + H2O + NADP+ in the cytosol. MAR07007, no gene assigned.
- (1R,2S)-naphthalene 1,2-oxide => 1-naphthol in the cytosol. MAR07008, no gene assigned.
- 1-naphthol + H+ + NADPH + O2 => 1,4-dihydroxynaphthalene + H2O + NADP+ in the cytosol. MAR07009, no gene assigned.
- 1,4-dihydroxynaphthalene => 1,4-naphthoquinone + 2 H+ in the cytosol. MAR07010, no gene assigned.
- (1R,2S)-naphthalene 1,2-oxide => 2-naphthol in the cytosol. MAR07011, no gene assigned. Closed in the default model.
- 2-naphthol + H+ + NADPH + O2 => H2O + NADP+ + naphthalene-1,2-diol in the cytosol. MAR07012, no gene assigned. Closed in the default model.
- H+ + NADPH + naphthalene + O2 => (1S,2R)-naphthalene 1,2-oxide + H2O + NADP+ in the cytosol. MAR07002 (EC 1.14.14.1), encoded by CYP3A43 or CYP3A5 or CYP2C18 or CYP1B1 or CYP2C9 or CYP2C8 or CYP1A1 or CYP3A4 or CYP3A7 or CYP2C19 or CYP3A7-CYP3A51P.
- (1S,2R)-naphthalene 1,2-oxide + H2O => 1,2-dihydronaphthalene-1,2-diol in the cytosol. MAR07014 (EC 3.3.2.9), encoded by EPHX1. Closed in the default model.
- (1S,2R)-naphthalene 1,2-oxide => 1-naphthol in the cytosol. MAR07015, no gene assigned. Closed in the default model.
- (1S,2R)-naphthalene 1,2-oxide => 2-naphthol in the cytosol. MAR07016, no gene assigned. Closed in the default model.
- aflatoxin B1 + H+ + NADPH + O2 => aflatoxin Q1 + H2O + NADP+ in the cytosol. MAR07017 (EC 1.14.14.1), encoded by CYP3A43 or CYP3A5 or CYP2C18 or CYP1B1 or CYP2C9 or CYP2C8 or CYP1A1 or CYP3A4 or CYP3A7 or CYP2C19.
- aflatoxin B1 + H+ + NADPH + O2 => aflatoxin M1 + H2O + NADP+ in the cytosol. MAR07018 (EC 1.14.14.1), encoded by CYP1A2.
- aflatoxin M1 + H+ + NADPH + O2 <=> aflatoxin M1-8,9-epoxide + H2O + NADP+ in the cytosol. MAR07019 (EC 1.14.14.1), encoded by CYP3A43 or CYP3A5 or CYP2C18 or CYP1B1 or CYP2C9 or CYP2C8 or CYP1A1 or CYP3A4 or CYP3A7 or CYP2C19.
- aflatoxin B1 + H+ + NADPH + O2 => aflatoxin B1-endo-8,9-epoxide + H2O + NADP+ in the cytosol. MAR07020 (EC 1.14.14.1), encoded by CYP1A2.
- aflatoxin B1 + H+ + NADPH + O2 => aflatoxin B1-exo-8,9-epoxide + H2O + NADP+ in the cytosol. MAR07021 (EC 1.14.14.1), encoded by CYP3A43 or CYP3A5 or CYP2C18 or CYP1B1 or CYP2C9 or CYP2C8 or CYP1A1 or CYP3A4 or CYP3A7 or CYP2C19 or CYP3A7-CYP3A51P. Closed in the default model.
- aflatoxin B1-exo-8,9-epoxide + H2O => aflatoxin B1 diol in the cytosol. MAR07023 (EC 3.3.2.9), encoded by EPHX1.
- aflatoxin B1 diol => aflatoxin B1 dialdehyde + H+ in the cytosol. MAR07024, no gene assigned.
- aflatoxin B1 dialdehyde + 2 H+ => 1,2,3,4-tetrahydro-alpha,7-dihydroxy-beta-(hydroxymethyl)-9-methoxy-3,4-dioxocyclopenta[c][1]benzopyran-6-propanal in the cytosol. MAR07025 (EC 1.1.1.11), encoded by AKR7A2 or AKR7A3.
- 1,2,3,4-tetrahydro-alpha,7-dihydroxy-beta-(hydroxymethyl)-9-methoxy-3,4-dioxocyclopenta[c][1]benzopyran-6-propanal + 3 H+ => 6-[2,3-dihydroxy-1-(hydroxymethyl)propyl]-1,2-dihydro-7-hydroxy-9-methoxy-cyclopenta[c][1]benzopyran-3,4-dione in the cytosol. MAR07026 (EC 1.1.1.11), encoded by AKR7A2 or AKR7A3.
- aflatoxin B1 dialdehyde + 2 H+ => alpha-(1,2-dihydroxyethyl)-1,2,3,4-tetrahydro-7-hydroxy-9-methoxy-3,4-dioxocyclopenta[c][1]benzopyran-6-acetaldehyde in the cytosol. MAR07027 (EC 1.1.1.11), encoded by AKR7A2 or AKR7A3. Closed in the default model.
- alpha-(1,2-dihydroxyethyl)-1,2,3,4-tetrahydro-7-hydroxy-9-methoxy-3,4-dioxocyclopenta[c][1]benzopyran-6-acetaldehyde + 3 H+ => 6-[2,3-dihydroxy-1-(hydroxymethyl)propyl]-1,2-dihydro-7-hydroxy-9-methoxy-cyclopenta[c][1]benzopyran-3,4-dione in the cytosol. MAR07028 (EC 1.1.1.11), encoded by AKR7A2 or AKR7A3. Closed in the default model.
- H+ + NADPH + O2 + trichloroethene => H2O + NADP+ + TAG epoxide in the cytosol. MAR07030 (EC 1.14.14.1), encoded by CYP3A43 or CYP3A5 or CYP2C18 or CYP1B1 or CYP2C9 or CYP2C8 or CYP1A1 or CYP3A4 or CYP3A7 or CYP2C19 or CYP3A7-CYP3A51P. Closed in the default model.
- TAG epoxide => dichloroacetyl chloride in the cytosol. MAR07031, no gene assigned. Closed in the default model.
- dichloroacetyl chloride + 2 NADPH + O2 => chloride + dichloroacetate + H2O + 2 NADP+ in the cytosol. MAR07032, no gene assigned. Closed in the default model.
- H+ + NADPH + O2 + trichloroethene => chloral + H2O + NADP+ in the cytosol. MAR07033 (EC 1.14.14.1), encoded by CYP3A43 or CYP3A5 or CYP2C18 or CYP1B1 or CYP2C9 or CYP2C8 or CYP1A1 or CYP3A4 or CYP3A7 or CYP2C19 or CYP3A7-CYP3A51P.
- chloral + H2O => chloral hydrate in the cytosol. MAR07034, no gene assigned.
- chloral hydrate + NAD+ => 2 H+ + NADH + trichloroacetate in the cytosol. MAR07035 (EC 1.2.1.5), encoded by ALDH3B1 or ALDH3A1 or ALDH3B2 or ALDH1A3.
- NADPH + trichloroacetate => chloride + dichloroacetate + NADP+ in the cytosol. MAR07037, no gene assigned.
- chloral hydrate + H+ + NADH => H2O + NAD+ + trichloroethanol in the cytosol. MAR07038 (EC 1.1.1.1), encoded by ADHFE1 or ADH6 or ADH1A or ADH7 or ADH1B or ADH5 or ADH4 or ADH1C.
- H+ + 2 NADPH + 2 O2 + trichloroethanol => 3 H2O + 2 NADP+ + trichloroacetate in the cytosol. MAR07036 (EC 1.14.14.1), encoded by CYP3A43 or CYP3A5 or CYP2C18 or CYP1B1 or CYP2C9 or CYP2C8 or CYP1A1 or CYP3A4 or CYP3A7 or CYP2C19 or CYP3A7-CYP3A51P. Closed in the default model.
- trichloroethanol + UDP-glucuronate => H+ + trichloroethanol glucuronide + UDP in the cytosol. MAR07039 (EC 2.4.1.17), encoded by UGT2B10 or UGT2A3 or UGT2B28 or UGT3A1 or UGT2B4 or UGT1A6 or UGT3A2 or UGT2B7 or UGT2A1 or UGT2B15 or UGT2B17 or UGT2B11 or UGT1A5 or UGT1A9 or UGT1A1 or UGT1A8 or UGT1A10 or UGT1A3 or UGT1A7 or UGT1A4.
- bromobenzene + H+ + NADPH + O2 => bromobenzene-3,4-oxide + H2O + NADP+ in the cytosol. MAR07040 (EC 1.14.14.1), encoded by CYP3A43 or CYP3A5 or CYP2C18 or CYP1B1 or CYP2C9 or CYP2C8 or CYP1A1 or CYP3A4 or CYP3A7 or CYP2C19 or CYP3A7-CYP3A51P.
- bromobenzene-3,4-oxide + H2O => bromobenzene-3,4-dihydrodiol in the cytosol. MAR07042 (EC 3.3.2.9), encoded by EPHX1.
- bromobenzene-3,4-dihydrodiol => 4-bromocatechol + 2 H+ in the cytosol. MAR07047, no gene assigned.
- 4-bromocatechol => 4-bromo-3,5-cyclohexadiene-1,2-dione + 2 H+ in the cytosol. MAR07046, no gene assigned.
- bromobenzene-3,4-oxide => 4-bromophenol in the cytosol. MAR07043, no gene assigned. Closed in the default model.
- 4-bromophenol + H+ + NADPH + O2 => 4-bromophenol-2,3-epoxide + H2O + NADP+ in the cytosol. MAR07044 (EC 1.14.14.1), encoded by CYP2E1. Closed in the default model.
- 4-bromophenol-2,3-epoxide => 4-bromocatechol in the cytosol. MAR07045, no gene assigned. Closed in the default model.
- bromobenzene + H+ + NADPH + O2 <=> bromobenzene-2,3-oxide + H2O + NADP+ in the cytosol. MAR07048 (EC 1.14.14.1), encoded by CYP3A43 or CYP3A5 or CYP2C18 or CYP1B1 or CYP2C9 or CYP2C8 or CYP1A1 or CYP3A4 or CYP3A7 or CYP2C19 or CYP3A7-CYP3A51P.
- 2-bromophenol <=> bromobenzene-2,3-oxide in the cytosol. MAR07049, no gene assigned.
- 7,12-dimethylbenz[a]anthracene + H+ + NADPH + O2 => 1a,11b-dihydro-4,9-dimethylbenz[a]anthra[3,4-b]oxirene + H2O + NADP+ in the cytosol. MAR07052 (EC 1.14.14.1), encoded by CYP1B1.
- 1a,11b-dihydro-4,9-dimethylbenz[a]anthra[3,4-b]oxirene + H2O => trans-3,4-dihydro-3,4-dihydroxy-7,12-dimethylbenz[a]anthracene in the cytosol. MAR07055 (EC 3.3.2.9), encoded by EPHX1.
- H+ + NADPH + O2 + trans-3,4-dihydro-3,4-dihydroxy-7,12-dimethylbenz[a]anthracene => (1aalpha,2beta,3alpha,11calpha)-1a,2,3,11c-tetrahydro-6,11-dimethylbenzo[6,7]phenanthro[3,4-b]oxirene-2,3-diol + H2O + NADP+ in the cytosol. MAR07056 (EC 1.14.14.1), encoded by CYP3A43 or CYP3A5 or CYP2C18 or CYP1B1 or CYP2C9 or CYP2C8 or CYP1A1 or CYP3A4 or CYP3A7 or CYP2C19 or CYP3A7-CYP3A51P.
- 7,12-dimethylbenz[a]anthracene + H+ + NADPH + O2 => 7-hydroxymethyl-12-methylbenz[a]anthracene + H2O + NADP+ in the cytosol. MAR07053 (EC 1.14.14.1), encoded by CYP3A43 or CYP3A5 or CYP2C18 or CYP1B1 or CYP2C9 or CYP2C8 or CYP1A1 or CYP3A4 or CYP3A7 or CYP2C19.
- 7-hydroxymethyl-12-methylbenz[a]anthracene + PAPS => 7-hydroxymethyl-12-methylbenz[a]anthracene sulfate + PAP in the cytosol. MAR07057 (EC 2.8.2.14), encoded by SULT2A1.
- 7,12-dimethylbenz[a]anthracene + H+ + NADPH + O2 => 7,12-dimethylbenz[a]anthracene 5,6-oxide + H2O + NADP+ in the cytosol. MAR07054 (EC 1.14.14.1), encoded by CYP3A43 or CYP3A5 or CYP2C18 or CYP1B1 or CYP2C9 or CYP2C8 or CYP1A1 or CYP3A4 or CYP3A7 or CYP2C19 or CYP3A7-CYP3A51P.
- 7,12-dimethylbenz[a]anthracene 5,6-oxide + H2O => trans-5,6-dihydro-5,6-dihydroxy-7,12-dimethylbenz[a]anthracene in the cytosol. MAR07058 (EC 3.3.2.9), encoded by EPHX1.
- 4-(n-nitrosomethylamino)-1-(3-pyridyl)-1-butanone + H+ + NADPH => 4-(methylnitrosamino)-1-(3-pyridyl)-1-butanol + NADP+ in the cytosol. MAR07059 (EC 1.1.1.146, 1.1.1.184, 1.3.1.20), encoded by DHDH or HSD11B1 or AKR1C2 or CBR1 or CBR3 or AKR1C1 or AKR1C3 or AKR1C4.
- 4-(methylnitrosamino)-1-(3-pyridyl)-1-butanol + H+ + NADPH + O2 => 1-(methylnitrosoamino)-4-(3-pyridinyl)-1,4-butanediol + H2O + NADP+ in the cytosol. MAR07063, encoded by CYP2A13.
- 1-(methylnitrosoamino)-4-(3-pyridinyl)-1,4-butanediol => 5-(3-pyridyl)-2-hydroxytetrahydrofuran + N-nitrosomethanamine in the cytosol. MAR07073, no gene assigned.
- 5-(3-pyridyl)-2-hydroxytetrahydrofuran + NADPH + O2 => gamma-hydroxy-3-pyridinebutanoate + H2O + NADP+ in the cytosol. MAR07074, no gene assigned.
- 4-(methylnitrosamino)-1-(3-pyridyl)-1-butanol + H+ + NADPH + O2 => alpha-[3-[(hydroxymethyl)nitrosoamino]propyl]-3-pyridinemethanol + H2O + NADP+ in the cytosol. MAR07064, encoded by CYP2A13. Closed in the default model.
- alpha-[3-[(hydroxymethyl)nitrosoamino]propyl]-3-pyridinemethanol => alpha-[3-(nitrosoamino)propyl]-3-pyridinemethanol + formaldehyde in the cytosol. MAR07077, no gene assigned. Closed in the default model.
- alpha-[3-(nitrosoamino)propyl]-3-pyridinemethanol => 1-(3-pyridinyl)-1,4-butanediol + nitrogen in the cytosol. MAR07075, no gene assigned. Closed in the default model.
- 1-(3-pyridinyl)-1,4-butanediol + NADPH + O2 => gamma-hydroxy-3-pyridinebutanoate + 2 H+ + H2O + NADP+ in the cytosol. MAR07076, no gene assigned. Closed in the default model.
- 4-(methylnitrosamino)-1-(3-pyridyl)-1-butanol + UDP-glucuronate => 4-(methylnitrosamino)-1-(3-pyridyl)-1-butanol glucuronide + UDP in the cytosol. MAR07065 (EC 2.4.1.17), encoded by UGT2B10 or UGT2A3 or UGT2B28 or UGT3A1 or UGT2B4 or UGT1A6 or UGT3A2 or UGT2B7 or UGT2A1 or UGT2B15 or UGT2B17 or UGT2B11 or UGT1A5 or UGT1A9 or UGT1A1 or UGT1A8 or UGT1A10 or UGT1A3 or UGT1A7 or UGT1A4.
- 4-(methylnitrosamino)-1-(3-pyridyl)-1-butanol + UDP-glucuronate => NNAL-N-glucuronide + UDP in the cytosol. MAR07066 (EC 2.4.1.17), encoded by UGT2B10 or UGT2A3 or UGT2B28 or UGT3A1 or UGT2B4 or UGT1A6 or UGT3A2 or UGT2B7 or UGT2A1 or UGT2B15 or UGT2B17 or UGT2B11 or UGT1A5 or UGT1A9 or UGT1A1 or UGT1A8 or UGT1A10 or UGT1A3 or UGT1A7 or UGT1A4.
- 4-(methylnitrosamino)-1-(3-pyridyl)-1-butanol + H+ + NADPH + O2 => 4-(methylnitrosamino)-1-(3-pyridyl-N-oxide)-1-butanol + H2O + NADP+ in the cytosol. MAR07067, no gene assigned.
- 4-(n-nitrosomethylamino)-1-(3-pyridyl)-1-butanone + H+ + NADPH + O2 => 4-[(hydroxymethyl)nitrosoamino]-1-(3-pyridinyl)-1-butanone + H2O + NADP+ in the cytosol. MAR07060 (EC 1.14.14.1), encoded by CYP3A43 or CYP3A5 or CYP2C18 or CYP1B1 or CYP2C9 or CYP2C8 or CYP1A1 or CYP3A4 or CYP3A7 or CYP2C19 or CYP3A7-CYP3A51P.
- 4-[(hydroxymethyl)nitrosoamino]-1-(3-pyridinyl)-1-butanone => 4-(nitrosoamino)-1-(3-pyridinyl)-1-butanone + formaldehyde in the cytosol. MAR07068, no gene assigned.
- 4-(nitrosoamino)-1-(3-pyridinyl)-1-butanone => 4-hydroxy-1-(3-pyridinyl)-1-butanone + nitrogen in the cytosol. MAR07069, no gene assigned.
- 4-hydroxy-1-(3-pyridinyl)-1-butanone + NADPH + O2 => 3-succinoylpyridine + H+ + H2O + NADP+ in the cytosol. MAR07070, no gene assigned.
- 4-(n-nitrosomethylamino)-1-(3-pyridyl)-1-butanone + H+ + NADPH + O2 => 4-hydroxy-4-(methylnitrosoamino)-1-(3-pyridinyl)-1-butanone + H2O + NADP+ in the cytosol. MAR07061 (EC 1.14.14.1), encoded by CYP2D6 or CYP2E1 or CYP2A13 or CYP2A7 or CYP2A6. Closed in the default model.
- 4-hydroxy-4-(methylnitrosoamino)-1-(3-pyridinyl)-1-butanone => 4-oxo-1-(3-pyridyl)-1-butanone + N-nitrosomethanamine in the cytosol. MAR07071, no gene assigned. Closed in the default model.
- 4-oxo-1-(3-pyridyl)-1-butanone + H+ + NADPH + O2 => 3-succinoylpyridine + H2O + NADP+ in the cytosol. MAR07072, no gene assigned. Closed in the default model.
- 4-(n-nitrosomethylamino)-1-(3-pyridyl)-1-butanone + H+ + NADPH + O2 => 4-(methylnitrosamino)-1-(1-oxido-3-pyridinyl)-1-butanone + H2O + NADP+ in the cytosol. MAR07062, no gene assigned.
- 1-nitronaphthalene + 2 H+ + NADPH + O2 => 1-nitronaphthalene-5,6-oxide + H2O + NADP+ in the cytosol. MAR07078 (EC 1.14.14.1), encoded by CYP3A43 or CYP3A5 or CYP2C18 or CYP1B1 or CYP2C9 or CYP2C8 or CYP1A1 or CYP3A4 or CYP3A7 or CYP2C19 or CYP3A7-CYP3A51P.
- 1-nitronaphthalene-5,6-oxide + H2O => 1-nitro-5,6-dihydroxy-dihydronaphthalene in the cytosol. MAR07081 (EC 3.3.2.9), encoded by EPHX1.
- 1-nitronaphthalene + 2 H+ + NADPH + O2 => 1-nitronaphthalene-7,8-oxide + H2O + NADP+ in the cytosol. MAR07082 (EC 1.14.14.1), encoded by CYP3A43 or CYP3A5 or CYP2C18 or CYP1B1 or CYP2C9 or CYP2C8 or CYP1A1 or CYP3A4 or CYP3A7 or CYP2C19 or CYP3A7-CYP3A51P.
- 1-nitronaphthalene + 3 H+ => 1-nitrosonaphthalene + H2O in the cytosol. MAR07085, no gene assigned.
- 1-nitrosonaphthalene + 2 H+ => N-hydroxy-1-aminonaphthalene in the cytosol. MAR07086, no gene assigned.
- 2 H+ + N-hydroxy-1-aminonaphthalene => 1-naphthylamine + H2O in the cytosol. MAR07087, no gene assigned.
- 1,1-dichloroethylene + H+ + NADPH + O2 => 2,2-dichloroacetaldehyde + H2O + NADP+ in the cytosol. MAR07088 (EC 1.14.14.1), encoded by CYP3A43 or CYP3A5 or CYP2C18 or CYP1B1 or CYP2C9 or CYP2C8 or CYP1A1 or CYP3A4 or CYP3A7 or CYP2C19 or CYP3A7-CYP3A51P.
- 2,2-dichloroacetaldehyde + H2O => 2,2-dichloro-1,1-ethanediol in the cytosol. MAR07090, no gene assigned.
- 1,2-dibromoethane + NADPH + O2 => 2-bromoacetaldehyde + H2O + hydrobromic acid + NADP+ in the cytosol. MAR07099 (EC 1.14.14.1), encoded by CYP2E1. Closed in the default model.
- PAPS + PNP => 4-nitrophenyl-sulfate + H+ + PAP in the cytosol. MAR07688 (EC 2.8.2.1), encoded by SULT1A1 or SULT1A2 or SULT1A4 or SULT1A3. Closed in the default model.
- debrisoquin + H+ + NADPH + O2 => 4-hydroxy-debrisoquine + H2O + NADP+ in the cytosol. MAR08032 (EC 1.14.13.-), encoded by CYP2C9 or CYP2C19.
- H+ + NADPH + O2 + PNP => 4-nitrocatechol + H2O + NADP+ in the cytosol. MAR08034 (EC 1.14.13.-), encoded by CYP2E1. Closed in the default model.
- H+ + lauric acid + NADPH + O2 => 12-hydroxydodecanoic acid + H2O + NADP+ in the cytosol. MAR08036 (EC 1.14.15.3), encoded by CYP4A22 or CYP4A11. Closed in the default model.
- H+ + myristic acid + NADPH + O2 => 14-hydroxytetradecanoic acid + H2O + NADP+ in the cytosol. MAR08037 (EC 1.14.15.3), encoded by CYP4A22 or CYP4A11. Closed in the default model.
- H+ + NADPH + O2 + palmitate => 16-hydroxyhexadecanoic acid + H2O + NADP+ in the cytosol. MAR08038 (EC 1.14.15.3), encoded by CYP4A22 or CYP4A11.
- coumarin + H+ + NADPH + O2 => H2O + NADP+ + umbelliferone in the cytosol. MAR08040 (EC 1.14.14.1), encoded by CYP2A13 or CYP2A7 or CYP2A6. Closed in the default model.
- antipyrine + H+ + NADPH + 0.5 O2 => edaravone + methanol + NADP+ in the cytosol. MAR08043 (EC 1.14.14.1), encoded by CYP2C18.
- H+ + NADPH + O2 + omeprazole => 5-hydroxy-omeprazole + H2O + NADP+ in the cytosol. MAR08046 (EC 1.14.13.-), encoded by CYP2C19.
- H+ + NADPH + O2 + paclitaxel => 6-hydroxypaclitaxel + H2O + NADP+ in the cytosol. MAR08049 (EC 1.14.14.1), encoded by CYP2C8. Closed in the default model.
- H+ + NADPH + O2 + tolbutamide => 4-hydroxy-tolbutamide + H2O + NADP+ in the cytosol. MAR08052 (EC 1.14.13.-), encoded by CYP2C9. Closed in the default model.
- H+ + NADPH + nifedipine + O2 => H2O + hydroxy-nifedipine + NADP+ in the cytosol. MAR08055 (EC 1.14.13.32), encoded by CYP3A4. Closed in the default model.
- ebastine + H+ + NADPH + O2 => H2O + hydroxylated-ebastine + NADP+ in the endoplasmic reticulum. MAR08059 (EC 1.14.14.1), encoded by CYP4F12. Closed in the default model.
- H+ + limonene + NADPH + O2 => (-)-trans-carveol + H2O + NADP+ in the cytosol. MAR08596 (EC 1.14.13.80), encoded by CYP2C9 or CYP2C19.
- H+ + limonene + NADPH + O2 => H2O + NADP+ + perillyl alcohol in the cytosol. MAR08598, encoded by CYP2C9 or CYP2C19. Closed in the default model.
- (+)-alpha-pinene + H+ + NADPH + O2 => alpha-pinene-oxide + H2O + NADP+ in the cytosol. MAR08601, encoded by CYP2C9 or CYP2C19. Closed in the default model.
- 4-nitrophenyl-phosphate + H2O => Pi + PNP in the extracellular. MAR09569 (EC 3.1.3.1, 3.1.3.2, 3.1.3.41), encoded by ALDH3B1 or ACP3 or ACP5 or ACP2 or ACP4 or ACP1 or PXYLP1 or ALPL or ACP6 or ALPP or ALPG or ALPI or ALDH1A3. PMID 11797369, 1730777, 388794. Closed in the default model.
Boundary reactions, extracellular, both ways: lovastatin-hydroxyacid form.
Boundary reactions, extracellular, closed by default: pitavastatin-M13.

Genes: CYP3A43, CYP3A5, CYP2C18, CYP1B1, CYP2C9, CYP2C8, CYP1A1, CYP3A4, CYP3A7, CYP2C19, CYP3A7-CYP3A51P, MGST1, GSTO2, GSTP1, MGST2, GSTT2, GSTM1, GSTM5, GSTM3, MGST3, GSTO1, GSTM4, GSTA4, GSTA3, GSTA5, GSTK1, GSTM2, GSTA1, GSTA2, EPHX1, DHDH, AKR1C2, AKR1C1, AKR1C3, AKR1C4, CYP1A2, AKR7A2, AKR7A3, ALDH3B1, ALDH3A1, ALDH3B2, ALDH1A3, ADHFE1, ADH6, ADH1A, ADH7, ADH1B, ADH5, ADH4, ADH1C, UGT2B10, UGT2A3, UGT2B28, UGT3A1, UGT2B4, UGT1A6, UGT3A2, UGT2B7, UGT2A1, UGT2B15, UGT2B17, UGT2B11, UGT1A5, UGT1A9, UGT1A1, UGT1A8, UGT1A10, UGT1A3, UGT1A7, UGT1A4, CYP2E1, SULT2A1, HSD11B1, CBR1, CBR3, CYP2D6, CYP2A13, CYP2A7, CYP2A6, GSTT2B, SULT1A1, SULT1A2, SULT1A4, SULT1A3, CYP4A22, CYP4A11, CYP4F12, ACP3, ACP5, ACP2, ACP4, ACP1, PXYLP1, ALPL, ACP6, ALPP, ALPG, ALPI